155615.5 (emmamglass/PATHGENN): Amino sugar and nucleotide sugar metabolism
Organism: Fusobacterium nucleatum
16 reactions and 15 genes.
The model file names no subsystems; reactions are grouped by the subsystem or pathway that their identifiers have in BiGG, VMH, KEGG or MetaCyc, so a group may be only a fragment of its pathway.
Gene identifiers with a prefix, such as dor:Desor_5325, appear to be sequence matches in KEGG and can belong to other species.

- L-Glutamate + UDP-L-Ara4O ⇌ UDP-L-Ara4N + 2-Oxoglutarate in the cytosol. rxn07474 (EC 2.6.1.87, 2.6.1.92), encoded by dor:Desor_5325 or ded:DHBDCA_p2675.
- NADP + UDP-MurNAc ⇌ UDP-N-acetylglucosamine enolpyruvate + NADPH + H+ in the cytosol. UDP-N-acetylmuramate:NADP+ oxidoreductase (EC 1.1.1.158, 1.3.1.98), encoded by fnt:HMPREF0405_00268.
- UDP-MurNAc + NAD ⇌ NADH + H+ + UDP-N-acetylglucosamine enolpyruvate in the cytosol. UDP-N-acetylmuramate:NADP+ oxidoreductase (EC 1.1.1.158, 1.3.1.98), encoded by fnt:HMPREF0405_00268.
- 5-acetamido-3,5-dideoxy-D-glycero-beta-D-galacto-non-2-ulopyranosonate ⇌ N-Acetyl-D-mannosamine + Pyruvate in the cytosol. N-Acetylneuraminate pyruvate-lyase (N-acetyl-D-mannosamine-forming) (EC 4.1.3.3), encoded by fnt:HMPREF0405_00237.
- UDP-N-acetyl-D-galactosamine + H2O + 2 NAD ⇌ UDP-N-acetyl-D-galactosaminuronic acid + 2 NADH + 3 H+ in the cytosol. rxn04703 (EC 1.1.1.-), encoded by fus:HMPREF0409_01486.
- UDP-2,4-bis(acetamido)-2,4,6-trideoxy-beta-L-altropyranose + H2O ⇌ 2,4-Bis(acetamido)-2,4,6-trideoxy-beta-L-altropyranose + UDP in the cytosol. UDP-2,4-bis(acetamido)-2,4,6-trideoxy-beta-L-altropyranose hydrolase (EC 3.6.1.57), encoded by jeo:JMA_28180.
- N-Acetylmuramate + Protein N-pros-phosphohistidine ⇌ 2-acetamido-3-O-[(1R)-1-carboxylatoethyl]-2-deoxy-6-O-phosphonato-beta-D-glucopyranose + Protein histidine in the cytosol. Protein-N(pai)-phosphohistidine:sugar N(pai)-phosphotransferase (EC 2.7.1.69), encoded by fnc:HMPREF0946_00388.
- N-Acetyl-beta-D-glucosamine + Protein N-pros-phosphohistidine ⇌ N-Acetyl-D-glucosamine 6-phosphate + Protein histidine in the cytosol. Protein-N(pai)-phosphohistidine:sugar N(pai)-phosphotransferase (EC 2.7.1.69), encoded by fnc:HMPREF0946_01229.
- N-Acetyl-D-glucosamine 6-phosphate ⇌ N-Acetylmannosamine 6-phosphate in the cytosol. N-Acetyl-D-glucosamine 6-phosphate 2-epimerase (EC 5.1.3.9), encoded by fnc:HMPREF0946_01166.
- H2O + N-Acetyl-D-glucosamine 6-phosphate ⇌ Acetate + D-Glucosamine phosphate in the cytosol. N-Acetyl-D-glucosamine-6-phosphate amidohydrolase (EC 3.5.1.25), encoded by fnc:HMPREF0946_00579.
- D-Glucosamine phosphate + H2O ⇌ 6-O-phosphonato-beta-D-fructofuranose + NH3 in the cytosol. D-Glucosamine-6-Phosphate Aminohydrolase (Ketol Isomerizing) (EC 3.5.99.6), encoded by fnc:HMPREF0946_00589.
- D-Glucosamine phosphate ⇌ D-Glucosamine1-phosphate in the cytosol. Phosphoglucosamine Mutase (EC 5.4.2.10), encoded by fnc:HMPREF0946_00875.
- D-Glucosamine1-phosphate + Acetyl-CoA → CoA + H+ + N-Acetyl-D-glucosamine1-phosphate in the cytosol. Glucosamine-1-Phosphate N-Acetyltransferase (EC 2.3.1.157), encoded by fnt:HMPREF0405_01822.
- UTP + N-Acetyl-D-glucosamine1-phosphate ⇌ UDP-N-acetylglucosamine + PPi in the cytosol. Udp-N-Acetylglucosamine Diphosphorylase (EC 2.7.7.23), encoded by fnt:HMPREF0405_01822.
- UDP-N-acetylglucosamine → UDP-2-acetamido-2,6-dideoxy-beta-L-arabino-4-hexulose + H2O in the cytosol. Udp-N-Acetylglucosamine Hydro-Lyase (Inverting; Udp-2-Acetamido-2,6-Dideoxy-Beta-L-Arabino-Hexos-4-Ulose-Forming) (EC 4.2.1.115), encoded by bson:S101395_00295.
- UDP-N-acetylglucosamine + Phosphoenolpyruvate → UDP-N-acetylglucosamine enolpyruvate + Phosphate in the cytosol. Phosphoenolpyruvate:Udp-N-Acetyl-D-Glucosamine 1-Carboxyvinyl-Transferase (EC 2.5.1.7), encoded by fnc:HMPREF0946_01203.

Genes: dor:Desor_5325, ded:DHBDCA_p2675, fnt:HMPREF0405_01822, fnc:HMPREF0946_00589, fnc:HMPREF0946_00875, bson:S101395_00295, fnc:HMPREF0946_01166, fnt:HMPREF0405_00268, fnt:HMPREF0405_00237, fus:HMPREF0409_01486, jeo:JMA_28180, fnc:HMPREF0946_01203, fnc:HMPREF0946_00579, fnc:HMPREF0946_00388, fnc:HMPREF0946_01229